A KEGG organism pathway
Organism: Bifidobacterium breve JCM 7019 (Prokaryotes > Bacteria > Actinomycetota > Bifidobacterium)
Derived from the reference map by orthology, which does not show that the pathway is active here.

Reactions:
  L-Glutamate => L-Glutamyl 5-phosphate. ATP + L-Glutamate <=> ADP + L-Glutamyl 5-phosphate (R00239, EC 2.7.2.11). Catalysed by glutamate 5-kinase: B7019_1899.
  L-Glutamyl 5-phosphate => L-Glutamate 5-semialdehyde. L-Glutamate 5-semialdehyde + Orthophosphate + NADP+ <=> L-Glutamyl 5-phosphate + NADPH + H+ (R03313, EC 1.2.1.41). Catalysed by glutamate-5-semialdehyde dehydrogenase: B7019_0687.

Name of this pathway: Carbapenem biosynthesis - Bifidobacterium breve JCM 7019
KEGG pathway bbrc00332
Class: Metabolism > Biosynthesis of other secondary metabolites

Carbapenems are broad-spectrum beta-lactam antibiotics, which are often considered as the antibiotics of last resort. A naturally occurring carbapenem, thienamycin, was first discovered in Streptomyces cattleya. This diagram shows how a simple carbapenem, carbapenem-3-carboxylate, is synthesized from malonyl-CoA and pyrroline-5-carboxylate. For structurally complex carbapenems, such as thienamycin, olivanic acid, epi-thienamycin and carbapenems of the OA-6129 group, uncertainty remains about the mechanism and timing for the inversion of the C-5 carbapenam bridgehead, the desaturation of the C-2/C-3 bond and the attachment of the C-2 and C-6 side chains.
